One subsystem of iSynCJ816 (hongzhonglu/AlphaGEM), a genome-scale metabolic model of an organism or community that the file does not name: 24 reactions and 17 genes.
The model file names no subsystems; reactions are grouped by the subsystem or pathway that their identifiers have in BiGG, VMH, KEGG or MetaCyc, so a group may be only a fragment of its pathway.

reaction | equation | compartment | EC | gene rule | PMID
Ketol-acid reductoisomerase (2,3-dihydroxy-3-methylbutanoate) | (S)-2-Acetolactate + H+ + Nicotinamide adenine dinucleotide phosphate - reduced -> (R)-2,3-Dihydroxy-3-methylbutanoate + Nicotinamide adenine dinucleotide phosphate | cytosol | 1.1.1.86, 1.1.1.383 | ilvC [SGL_RS17215] | -
Dihydroxy-acid dehydratase (2,3-dihydroxy-3-methylbutanoate) | (R)-2,3-Dihydroxy-3-methylbutanoate -> 3-Methyl-2-oxobutanoate + H2O | cytosol | 4.2.1.9 | ilvD [SGL_RS18015] | -
Valine transaminase | 2-Oxoglutarate + L-Valine <-> 3-Methyl-2-oxobutanoate + L-Glutamate | cytosol | 2.6.1.42, 2.6.1.6 | SGL_RS16510 | -
2-isopropylmalate synthase | 3-Methyl-2-oxobutanoate + Acetyl-CoA + H2O -> 3-Carboxy-3-hydroxy-4-methylpentanoate + Coenzyme A + H+ | cytosol | 2.3.3.13 | SGL_RS11140 or SGL_RS12850 | -
2-isopropylmalate hydratase | 2-Isopropylmaleate + H2O <-> 3-Carboxy-3-hydroxy-4-methylpentanoate | cytosol | 4.2.1.33 | leuD [SGL_RS10800] and leuC [SGL_RS17620] | -
2-isopropylmalate hydratase | 3-Carboxy-3-hydroxy-4-methylpentanoate -> 2-Isopropylmaleate + H2O | cytosol | 4.2.1.33 | SYNPCC7942_RS09625 and SYNPCC7942_RS12945 | -
3-isopropylmalate dehydratase | 2-Isopropylmaleate + H2O -> 3-Carboxy-2-hydroxy-4-methylpentanoate | cytosol | 4.2.1.33 | SYNPCC7942_RS09625 and SYNPCC7942_RS12945 | -
3-isopropylmalate dehydrogenase | 3-Carboxy-2-hydroxy-4-methylpentanoate + Nicotinamide adenine dinucleotide -> 3-Carboxy-4-methyl-2-oxopentanoate + H+ + Nicotinamide adenine dinucleotide - reduced | cytosol | 1.1.1.85 | leuB [SGL_RS09375] | -
2-Oxo-4-methyl-3-carboxypentanoate decarboxylation | 3-Carboxy-4-methyl-2-oxopentanoate + H+ -> 4-Methyl-2-oxopentanoate + CO2 | cytosol | 1.1.1.85 | - | -
Leucine transaminase | 2-Oxoglutarate + L-Leucine <-> 4-Methyl-2-oxopentanoate + L-Glutamate | cytosol | 2.6.1.42, 2.6.1.6, 2.6.1.67 | SGL_RS16510 | -
Isoleucine transaminase | 2-Oxoglutarate + L-Isoleucine <-> (S)-3-Methyl-2-oxopentanoate + L-Glutamate | cytosol | 2.6.1.42 | SGL_RS16510 | -
Isoleucine transaminase | 2-Oxoglutarate + L-Isoleucine <-> (S)-3-Methyl-2-oxopentanoate + L-Glutamate | cytosol | 2.6.1.42 | SYNPCC7942_RS05285 | -
Leucine transaminase | 2-Oxoglutarate + L-Leucine <-> 4-Methyl-2-oxopentanoate + L-Glutamate | cytosol | 2.6.1.42, 2.6.1.6, 2.6.1.67 | SYNPCC7942_RS05285 | -
Valine transaminase | 2-Oxoglutarate + L-Valine <-> 3-Methyl-2-oxobutanoate + L-Glutamate | cytosol | 2.6.1.42, 2.6.1.6 | SYNPCC7942_RS05285 | -
Valine-pyruvate aminotransferase | 3-Methyl-2-oxobutanoate + L-Alanine -> L-Valine + Pyruvate | cytosol | 2.6.1.66 | SYNPCC7942_RS11475 | -
2-isopropylmalate synthase | 3-Methyl-2-oxobutanoate + Acetyl-CoA + H2O -> 3-Carboxy-3-hydroxy-4-methylpentanoate + Coenzyme A + H+ | cytosol | 2.3.3.13 | SYNPCC7942_RS02185 | -
3-isopropylmalate dehydratase | 3-Carboxy-2-hydroxy-4-methylpentanoate <-> 2-Isopropylmaleate + H2O | cytosol | 4.2.1.33 | leuD [SGL_RS10800] and leuC [SGL_RS17620] | -
3-isopropylmalate dehydrogenase | 3-Carboxy-2-hydroxy-4-methylpentanoate + Nicotinamide adenine dinucleotide -> 3-Carboxy-4-methyl-2-oxopentanoate + H+ + Nicotinamide adenine dinucleotide - reduced | cytosol | 1.1.1.85 | SYNPCC7942_RS07690 | -
2-Oxo-4-methyl-3-carboxypentanoate decarboxylation | 3-Carboxy-4-methyl-2-oxopentanoate + H+ -> 4-Methyl-2-oxopentanoate + CO2 | cytosol | 1.1.1.85 | - | -
Dihydroxy-acid dehydratase (2,3-dihydroxy-3-methylbutanoate) | (R)-2,3-Dihydroxy-3-methylbutanoate -> 3-Methyl-2-oxobutanoate + H2O | cytosol | 4.2.1.9 | SYNPCC7942_RS03210 | -
Dihydroxy-acid dehydratase (2,3-dihydroxy-3-methylpentanoate) | (R)-2,3-Dihydroxy-3-methylpentanoate -> (S)-3-Methyl-2-oxopentanoate + H2O | cytosol | 4.2.1.9 | ilvD [SGL_RS18015] | -
3-hydroxyisobutyrate dehydrogenase | 3-Hydroxy-2-methylpropanoate + Nicotinamide adenine dinucleotide -> H+ + (S)-Methylmalonate semialdehyde + Nicotinamide adenine dinucleotide - reduced | cytosol | 1.1.1.35 | SGL_RS13640 | -
Dihydroxy-acid dehydratase (2,3-dihydroxy-3-methylpentanoate) | (R)-2,3-Dihydroxy-3-methylpentanoate -> (S)-3-Methyl-2-oxopentanoate + H2O | cytosol | 4.2.1.9 | SYNPCC7942_RS03210 | -
Ketol-acid reductoisomerase (2,3-dihydroxy-3-methylbutanoate) | (S)-2-Acetolactate + H+ + Nicotinamide adenine dinucleotide phosphate - reduced -> (R)-2,3-Dihydroxy-3-methylbutanoate + Nicotinamide adenine dinucleotide phosphate | cytosol | 1.1.1.86, 1.1.1.383 | SYNPCC7942_RS07915 | -

Subsystem: Valine, leucine, and isoleucine metabolism